Stanieria-Cyanosphaera (paromita98/RECONSTRUCTION-OF-GENOME-SCALE-METABOLIC-MODEL): CMP-legionaminate biosynthesis I
Organism: Stanieria cyanosphaera
3 reactions and 2 genes.

1. L-glutamine:D-fructose-6-phosphate isomerase (deaminating), EC 2.6.1.16, 5.3.1.19
   L-Glutamine + D-fructose-6-phosphate <-> L-Glutamate + D-Glucosamine phosphate  (cytosol)
   Genes: NC_019748_1_2973415_2975298

2. L-glutamine:D-fructose-6-phosphate isomerase (deaminating), EC 2.6.1.16, 5.3.1.19
   L-Glutamine + 6-O-phosphonato-beta-D-fructofuranose <-> L-Glutamate + D-Glucosamine phosphate  (cytosol)
   Genes: NC_019748_1_2973415_2975298

3. D-Glucosamine 1-phosphate 1,6-phosphomutase, EC 5.4.2.10
   D-Glucosamine1-phosphate <-> D-Glucosamine phosphate  (cytosol)
   Genes: NC_019748_1_3699662_3701008

Genes: NC_019748_1_2973415_2975298, NC_019748_1_3699662_3701008